A KEGG organism pathway
Organism: Zea mays (maize) (Eukaryotes > Plants > Monocots > Grass family) (part 14 of 14)
Projected from a reference pathway through KEGG orthologs, so not all of it need apply to this organism.

Further reactions:
  Dolichal <=> ditrans,polycis-Polyprenal. Dolichal + NADP+ <=> ditrans,polycis-Polyprenal + NADPH + H+ (R13444, EC 1.3.1.94). Catalysed by 3-oxo-5-alpha-steroid 4-dehydrogenase 3 / polyprenol reductase: 100194237, 100502028.
  C22972 <=> C22966 + Hexadecanoic acid. C22972 + H2O <=> C22966 + Hexadecanoic acid (R12687, EC 3.-.-.-). Catalysed by GPI inositol-deacylase: 100279182.
  C22966 <=> C22967. C22966 + H2O <=> C22967 + Unsaturated fatty acid (R13395, EC 3.1.1.-). Catalysed by post-GPI attachment to proteins factor 3: 100273324, 100274102, 100274414, 100281582, 103633950, 109941874, 118477080.
  Daidzin <=> Daidzein. Daidzin + H2O <=> Daidzein + beta-D-Glucose (R13051, EC 3.2.1.21). Catalysed by beta-glucosidase: 100191390, 100279291, 100280148, 103625882, 103630392, 103654957, 541703, 542684; beta-glucosidase: 100193998, 100272792, 100274288, 100282438, 100284659, 103626358, 103634742, 103643865, 103646225, 103646226.
  Acyl-[acyl-carrier protein] + Malonyl-[acyl-carrier protein] <=> 3-Oxoacyl-[acyl-carrier protein] + CO2 + Acyl-carrier protein (R02768, EC 2.3.1.179). Catalysed by 3-oxoacyl-[acyl-carrier-protein] synthase II: 100193451, 100274137, 100279707, 100279917, 100280304, 100383498.

Other genes on the map:
  100136827: phosphoinositide-specific phospholipase
  100191328: delta-12 fatty acid desaturaseFAD2 [K10256; EC 1.14.19.6, 1.14.19.22]
  100191469: Acyl-coenzyme
  100191555: uncharacterized protein LOC100191555 [K03966]
  100191627: uncharacterized protein LOC100191627 [K02134]
  100191684: uncharacterized protein LOC100191684 [K02716]
  100191704: uncharacterized protein LOC100191704 [K02639]
  100191715: chlorophyll a-b binding protein [K08908]
  100191984: photosystem I reaction center subunit II [K02692]
  100192065: uncharacterized protein LOC100192065 [K02150]
  100192468: uncharacterized protein LOC100192468 [K00411; EC 7.1.1.8]
  100192538: cytochrome b-c1 complex subunit Rieske, mitochondrial [K00411; EC 7.1.1.8]
  100192779: uncharacterized protein LOC100192779 [K02638]
  100192808: uncharacterized protein LOC100192808 [K02267]
  100192845: uncharacterized protein LOC100192845 [K11352]
  100193069: V-type proton ATPase subunit
  100193359: uncharacterized protein LOC100193359 [K02152]
  100193534: uncharacterized protein LOC100193534 [K15889; EC 3.1.1.-]
  100193833: chlorophyll a-b binding protein, chloroplastic [K08912]
  100193844: NADH-ubiquinone oxidoreductase subunit [K03937]
  100194073
  100194151: cytochrome c1, heme protein [K00413]
  100194239: uncharacterized protein LOC100194239 [K03950]
  100194249: uncharacterized protein LOC100194249 [K02641; EC 1.18.1.2]
  100216710: uncharacterized protein LOC100216710 [K01535; EC 7.1.2.1]
  100216729: uncharacterized protein LOC100216729 [K08915]
  100216756: uncharacterized protein LOC100216756 [K00416]
  100217111: phospholipase
  100272303: cytochrome c oxidase subunit 6b-3 [K02267]
  100272416: phospholipase
  100272443: uncharacterized protein LOC100272443 [K02267]
  100272890: uncharacterized protein LOC100272890 [K02716]
  100273117: oxygen-evolving enhancer protein 2, chloroplastic [K02717]
  100273120: oxygen evolving enhancer protein 3 containing protein [K08901]
  100273207: uncharacterized protein LOC100273207 [K10256; EC 1.14.19.6, 1.14.19.22]
  100273218: uncharacterized protein LOC100273218 precursor [K05290]
  100273246: uncharacterized protein LOC100273246 [K02148]
  100273392
  100273417: uncharacterized protein LOC100273417 [K02150]
  100273427: Photosystem I chlorophyll a/b-binding protein 6 chloroplastic [K08908]
  100273752: uncharacterized protein LOC100273752 [K08917]
  100274085: uncharacterized protein LOC100274085 [K14172]
  100274336: uncharacterized protein LOC100274336 [K03885; EC 1.6.5.9]
  100274416: uncharacterized protein LOC100274416 [K02148]
  100274453: light harvesting chlorophyll a/b binding protein1 [K08912]
  100274770: uncharacterized protein LOC100274770 [K02266]
  100275097: uncharacterized protein LOC100275097 [K05289]
  100275181: uncharacterized protein LOC100275181 [K08901]
  100275277: uncharacterized protein LOC100275277 precursor [K02153]
  100275557: uncharacterized protein LOC100275557 [K03885; EC 1.6.5.9]
  100276847: uncharacterized protein LOC100276847 [K03966]
  100277290: uncharacterized protein LOC100277290 [K00416]
  100277708: uncharacterized protein LOC100277708 [K02265]
  100277932: cytochrome c [K08738]
  100278127: uncharacterized protein LOC100278127 [K08901]
  100278459: uncharacterized protein LOC100278459 [K03965]
  100278643: uncharacterized protein LOC100278643 [K00416]
  100279345: uncharacterized protein LOC100279345 [K00419]
  100279815: phospholipase
  100279865: uncharacterized protein LOC100279865 [K03885; EC 1.6.5.9]
  100280083: uncharacterized protein LOC100280083 [K02146]
  100280144: uncharacterized protein LOC100280144 [K02265]
  100280155: phospholipase
  100280207: uncharacterized protein LOC100280207 [K15889; EC 3.1.1.-]
  100280265: phospholipase
  100280410: uncharacterized protein LOC100280410 [K08910]
  100280460: acyl carrier protein [K03955]
  100280499: 2-isopropylmalate synthase
  100280574: vacuolar ATPase subunit H protein [K02144]
  100280596: mitochondrial NADH ubiquinone oxidoreductase 13kD-like subunit [K03939]
  100280656: V-type proton ATPase 16 kDa proteolipid subunit [K02155]
  100280838: NADH-ubiquinone oxidoreductase 13 kDa-B subunit [K03949]
  100280994: photosystem II core complex proteins psbY [K02723]
  100281028: uncharacterized protein LOC100281028 [K03937]
  100281167: ATP synthase delta chain [K02134]
  100281199: chloroplast oxygen-evolving complex/thylakoid lumenal 25.6kDa protein [K02717]
  100281226: ferredoxin-6 [K02639]
  100281235: photosystem II 11 kD protein [K08902]
  100281241: uncharacterized protein LOC100281241 [K02148]
  100281248: chlorophyll a-b binding protein 1, chloroplastic precursor [K08912]
  100281349: photosystem II core complex proteins psbY [K02723]
  100281646: photosystem II 10 kDa polypeptide, chloroplastic [K03541]
  100281679: photosystem I reaction center subunit XI [K02699]
  100281791: chlorophyll a-b binding protein 6A [K08907]
  100281795: uncharacterized protein LOC100281795 [K08911]
  100281879: chlorophyll a-b binding protein [K08913]
  100281924: ATP synthase delta chain [K02113]
  100282004: NADH ubiquinone oxidoreductase B22-like subunit [K03965]
  100282027: photosystem I reaction center subunit III [K02694]
  100282030: NADH-ubiquinone oxidoreductase B16.6 subunit [K11353]
  100282032: vacuolar ATP synthase 16 kDa proteolipid subunit [K02155]
  100282043: photosystem II 11 kD protein [K08902]
  100282054: chlorophyll a-b binding protein 2 [K08912]
  100282184: GPI transamidase subunit PIG-U family protein [K05293]
  100282214: chlorophyll a-b binding protein 8 [K08909]
  100282224: NADH-ubiquinone oxidoreductase B16.6 subunit [K11353]
  100282241
  100282353: uncharacterized protein LOC100282353 [K03955]
  100282494: GUP1 [K25162]
  100282512: chlorophyll a-b binding protein [K08908]
  100282544: vacuolar ATP synthase subunit G [K02152]
  100282566: uncharacterized protein LOC100282566 [K02109]
  100282598: vacuolar ATP synthase subunit
  100282643: ferredoxin--NADP reductase, leaf isozyme [K02641; EC 1.18.1.2]
  100282690: uncharacterized protein LOC100282690 [K03953]
  100282744: omega-6 fatty acid desaturase, endoplasmic reticulum isozyme 2 [K10256; EC 1.14.19.6, 1.14.19.22]
  100282817: vacuolar ATP synthase 16 kDa proteolipid subunit [K02155]
  100282837: uncharacterized protein LOC100282837 [K02137]
  100282853: uncharacterized protein LOC100282853 [K02140]
  100283003: NADH-ubiquinone oxidoreductase 10.5 kDa subunit [K03946]
  100283085: uncharacterized protein LOC100283085 [K02693]
  100283102: vacuolar ATP synthase subunit F [K02151]
  100283105: acyl carrier protein [K03955]
  100283198: uncharacterized protein LOC100283198 [K02135]
  100283212: chlorophyll a-b binding protein 6A [K08907]
  100283237: uncharacterized protein LOC100283237 [K02140]
  100283291: vacuolar ATP synthase 21 kDa proteolipid subunit [K03661]
  100283327: photosystem I reaction center subunit IV
  100283330: uncharacterized protein LOC100283330 [K02149]
  100283425: uncharacterized protein LOC100283425 [K03963]
  100283470: vacuolar ATP synthase subunit F [K02151]
  100283506
  100283643: ferredoxin-3 [K02639]
  100283792: NADH-ubiquinone oxidoreductase 10.5 kDa subunit [K03946]
  100283816: uncharacterized protein LOC100283816 [K02721]
  100283835: uncharacterized protein LOC100283835 [K02721]
  100283848: uncharacterized protein LOC100283848 [K14332]
  100283904: uncharacterized protein LOC100283904 [K02155]
  100283945: choline-phosphate cytidylyltransferase
  100284001: uncharacterized protein LOC100284001 [K08910]
  100284154: chlorophyll a-b binding protein of LHCII type III [K08914]
  100284505: ATP synthase subunit gamma, chloroplastic precursor [K02115]
  100284745: ferredoxin [K02639]
  100284802: mitochondrial NADH ubiquinone oxidoreductase 13kD-like subunit [K03939]
  100284847: photosystem I reaction center subunit V [K08905]
  100284876: photosystem II reaction center W protein [K08903]
  100285005: NADH-ubiquinone oxidoreductase 13 kDa-B subunit [K03949]
  100285174: hydrogen-transporting ATP synthase, rotational mechanism [K02140]
  100285442: ATP synthase beta chain [K02133; EC 7.1.2.2]
  100285458: photosystem I reaction center subunit V [K08905]
  100285661: acyl-coenzyme
  100285721: NADH-ubiquinone oxidoreductase subunit B17.2 [K11352]
  100285771: uncharacterized protein LOC100285771 [K03661]
  100285915: uncharacterized protein LOC100285915 [K03938]
  100286020: photosystem I reaction center 6 [K02698]
  100286300: uncharacterized protein LOC100286300 [K03955]
  100286306: vacuolar ATP synthase subunit
  100381639: uncharacterized protein LOC100381639 [K10256; EC 1.14.19.6, 1.14.19.22]
  100381766: vacuolar proton ATPase a3 [K02154]
  100382419: cytochrome c6 [K08906]
  100382495: putative ferredoxin-4 chloroplastic [K02639]
  100382609: uncharacterized protein LOC100382609 [K00419]
  100382694: uncharacterized protein LOC100382694 [K03885; EC 1.6.5.9]
  100382870: NADH dehydrogenase [ubiquinone] 1 alpha subcomplex subunit 8-B [K03952]
  100383080: uncharacterized protein LOC100383080 [K02699]
  100383137: uncharacterized protein LOC100383137 [K01535; EC 7.1.2.1]
  100383274: uncharacterized protein LOC100383274 [K00417]
  100383411: uncharacterized protein LOC100383411 [K01535; EC 7.1.2.1]
  100383527: uncharacterized protein LOC100383527 [K05291]
  100383860: uncharacterized protein LOC100383860 [K01535; EC 7.1.2.1]
  100383904: uncharacterized protein LOC100383904 [K01535; EC 7.1.2.1]
  100383938: cytochrome c [K08738]
  100384355: ubiquinol-cytochrome c reductase complex protein [K00417]
  100384526: cytochrome c oxidase assembly protein ctaG [K02258]
  100384742: uncharacterized protein LOC100384742 [K00413]
  100501172: uncharacterized protein LOC100501172 [K02150]
  100501185: uncharacterized protein LOC100501185 [K01535; EC 7.1.2.1]
  100501351: cytochrome c-like [K08738]
  100501943: uncharacterized protein LOC100501943 [K03945]
  100502231: uncharacterized protein LOC100502231 [K01535; EC 7.1.2.1]
  101027099: adrenodoxin, mitochondrial [K02639]
  103625835: photosystem I reaction center subunit III, chloroplastic [K02694]
  103626494: phosphoinositide phospholipase
  103626543: phospholipase
  103626681: V-type proton ATPase catalytic subunit A-like [K02145; EC 7.1.2.2]
  103627333: photosynthetic NDH subunit of lumenal location 2, chloroplastic [K08901]
  103627748: ATP synthase delta chain, chloroplastic [K02113]
  103627782: cytochrome f [K02634]
  103628935: ferredoxin-5, chloroplastic [K02639]
  103629356: plastocyanin, chloroplastic [K02638]
  103629437: GPI transamidase component PIG-T isoform X1 [K05292]
  103629626: external alternative NAD(P)H-ubiquinone oxidoreductase B1, mitochondrial isoform X1 [K03885; EC 1.6.5.9]
  103629702: ATPase 2, plasma membrane-type [K01535; EC 7.1.2.1]
  103629937: beta-1,3-galactosyltransferase GALT1 [K14413; EC 2.4.1.-]
  103630082: phospholipase
  103630236: phospholipase
  103630585: ATPase 9, plasma membrane-type isoform X1 [K01535; EC 7.1.2.1]
  103630917: phospholipase
  103631261: phospholipase
  103631462: plasma membrane ATPase [K01535; EC 7.1.2.1]
  103631986: fatty acid desaturase DES2 [K10256; EC 1.14.19.6, 1.14.19.22]
  103632677: ATP synthase subunit gamma, mitochondrial [K02136]
  103632998: plasma membrane ATPase 2 isoform X1 [K01535; EC 7.1.2.1]
  103633205: phosphatidylinositol N-acetylglucosaminyltransferase subunit
  103634509: NADH dehydrogenase [ubiquinone] 1 alpha subcomplex subunit 8-B [K03952]
  103635372: probable isoprenylcysteine alpha-carbonyl methylesterase ICME [K15889; EC 3.1.1.-]
  103636309: photosystem II reaction center PSB28 protein, chloroplastic-like [K08903]
  103636525: V-type proton ATPase subunit a1 [K02154]
  103636591: external alternative NAD(P)H-ubiquinone oxidoreductase B3, mitochondrial isoform X1 [K03885; EC 1.6.5.9]
  103637831: beta-1,3-galactosyltransferase GALT1 [K14413; EC 2.4.1.-]
  103638716: plasma membrane ATPase 4 [K01535; EC 7.1.2.1]
  103639351: V-type proton ATPase subunit a3 [K02154]
  103640891: photosystem I reaction center subunit N [K02701]
  103640919: fatty acid desaturase DES2 [K10256; EC 1.14.19.6, 1.14.19.22]
  103642229: cytochrome c [K08738]
  103643653: chlorophyll a-b binding protein, chloroplastic [K08913]
  103644035: ferredoxin--NADP reductase, leaf isozyme 1, chloroplastic [K02641; EC 1.18.1.2]
  103647206
  103647321: phospholipase
  103647433: phospholipase
  103647629: phospholipase
  103647735: oxygen-evolving enhancer protein 3-1, chloroplastic-like [K08901]
  103647744: probable V-type proton ATPase subunit H [K02144]
  103649017: cytochrome b-c1 complex subunit 7 [K00417]
  103650219: ATP synthase subunit alpha, mitochondrial [K02132]
  103650780: photosystem II reaction center PSB28 protein, chloroplastic [K08903]
  103650783: photosystem II reaction center PSB28 protein, chloroplastic [K08903]
  103651342: ATP synthase subunit beta, mitochondrial-like [K02133; EC 7.1.2.2]
  103651402: V-type proton ATPase subunit E-like [K02150]
  103651575: chlorophyll a-b binding protein 48, chloroplastic [K08912]
  103651577: chlorophyll a-b binding protein of LHCII type 1 [K08912]
  103651578: chlorophyll a-b binding protein of LHCII type 1 [K08912]
  103651601: putative cytochrome c oxidase subunit 5b-like [K02265]
  103651792: V-type proton ATPase 16 kDa proteolipid subunit [K02155]
  103652794: acyl-coenzyme
  103652900: V-type proton ATPase 16 kDa proteolipid subunit isoform X2 [K02155]
  103653165: ferredoxin [K02639]
  103653672: photosynthetic NDH subunit of lumenal location 2, chloroplastic [K08901]
  103655501: probable isoprenylcysteine alpha-carbonyl methylesterase ICME [K15889; EC 3.1.1.-]
  103655502: beta-1,3-galactosyltransferase GALT1 [K14413; EC 2.4.1.-]
  107648855: uncharacterized protein LOC107648855 [K02717]
  109939200: ATP synthase subunit d, mitochondrial [K02138]
  109942225: V-type proton ATPase subunit e1 [K02153]
  109945128: photosystem II reaction center PSB28 protein, chloroplastic [K08903]
  109945965: ATP synthase subunit a [K02126]
  109945998: V-type proton ATPase 16 kDa proteolipid subunit-like [K02155]
  118472186: ATP synthase subunit a-like [K02126]
  118473334: cytochrome c oxidase subunit 2 [K02261]
  118473389: phospholipase
  118473653: ATP synthase subunit beta, chloroplastic [K02112; EC 7.1.2.2, 7.2.2.1]
  118473655: cytochrome f [K02634]
  118473657: ATP synthase subunit a, chloroplastic [K02108]
  118473722: ATP synthase subunit alpha, mitochondrial [K02132]
  118473723: ATP synthase subunit alpha, mitochondrial [K02132]
  118473724: cytochrome c oxidase subunit 3-like [K02262]
  118473794: ATP synthase subunit a, chloroplastic-like [K02108]
  118473859: ATP synthase subunit alpha, mitochondrial [K02132]
  118473860: ATP synthase subunit a-like [K02126]
  118473861: cytochrome c oxidase subunit 3-like [K02262]
  118473923: ATP synthase subunit beta, chloroplastic-like [K02112; EC 7.1.2.2, 7.2.2.1]
  118474218: ATP synthase subunit alpha, mitochondrial [K02132]
  118474223: ATP synthase subunit alpha, mitochondrial [K02132]
  118474330: ATP synthase subunit beta, chloroplastic-like [K02112; EC 7.1.2.2, 7.2.2.1]
  118474713: ATP synthase subunit beta, chloroplastic [K02112; EC 7.1.2.2, 7.2.2.1]
  118474730: cytochrome c oxidase subunit 3-like [K02262]
  118474748: cytochrome c oxidase subunit 3-like [K02262]
  118474756: ATP synthase subunit beta, chloroplastic [K02112; EC 7.1.2.2, 7.2.2.1]
  118474768: ATP synthase subunit beta, chloroplastic [K02112; EC 7.1.2.2, 7.2.2.1]
  118474820: ATP synthase subunit alpha, chloroplastic [K02111; EC 7.1.2.2, 7.2.2.1]
  118474821: ATP synthase subunit beta, chloroplastic [K02112; EC 7.1.2.2, 7.2.2.1]
  118474823: cytochrome f [K02634]
  118474824: ATP synthase subunit a, chloroplastic [K02108]
  118474840: ATP synthase subunit beta, chloroplastic [K02112; EC 7.1.2.2, 7.2.2.1]
  118474844: ATP synthase subunit a, chloroplastic [K02108]
  118474850: ATP synthase subunit beta, chloroplastic [K02112; EC 7.1.2.2, 7.2.2.1]
  118474852: cytochrome f [K02634]
  118474853: ATP synthase subunit a, chloroplastic [K02108]
  118475012: ATP synthase subunit alpha, mitochondrial [K02132]
  118475013: cytochrome c oxidase subunit 3-like [K02262]
  118475031: photosystem II CP47 reaction center protein [K02704]
  118475064: ATP synthase subunit alpha, chloroplastic [K02111; EC 7.1.2.2, 7.2.2.1]
  118475065: ATP synthase subunit a, chloroplastic [K02108]
  118475431: ATP synthase subunit alpha, mitochondrial [K02132]
  118475435: ATP synthase subunit beta, chloroplastic [K02112; EC 7.1.2.2, 7.2.2.1]
  118475586: fatty acid desaturase DES2-like [K10256; EC 1.14.19.6, 1.14.19.22]
  118475673: ATP synthase subunit alpha, mitochondrial-like [K02132]
  118475674: cytochrome c oxidase subunit 3-like [K02262]
  118475683: ATP synthase subunit alpha, mitochondrial [K02132]
  118475684: ATP synthase subunit alpha, mitochondrial [K02132]
  118475685: ATP synthase subunit alpha, mitochondrial [K02132]
  118475694: ATP synthase subunit a-like [K02126]
  118475696: ATP synthase subunit alpha, mitochondrial [K02132]
  118475697: cytochrome c oxidase subunit 3-like [K02262]
  118475741: ATP synthase subunit alpha, mitochondrial [K02132]
  118475742: ATP synthase subunit alpha, mitochondrial [K02132]
  118475750: ATP synthase subunit a, chloroplastic [K02108]
  118475769: ATP synthase subunit alpha, mitochondrial [K02132]
  118475788: ATP synthase subunit alpha, mitochondrial [K02132]
  118475791: cytochrome c oxidase subunit 1 [K02256; EC 7.1.1.9]
  118475830: cytochrome c oxidase subunit 3-like [K02262]
  118475843: ATP synthase subunit alpha, mitochondrial [K02132]
  118475927: photosystem II CP47 reaction center protein isoform X1 [K02704]
  118475932: ATP synthase subunit alpha, chloroplastic [K02111; EC 7.1.2.2, 7.2.2.1]
  118475936: ATP synthase subunit a, chloroplastic [K02108]
  118476000: ATP synthase subunit alpha, mitochondrial [K02132]
  118476107: ATP synthase subunit beta, chloroplastic [K02112; EC 7.1.2.2, 7.2.2.1]
  118476109: ATP synthase subunit beta, chloroplastic-like [K02112; EC 7.1.2.2, 7.2.2.1]
  118476416: ATP synthase subunit beta, chloroplastic [K02112; EC 7.1.2.2, 7.2.2.1]
  psbZ (1466358): photosystem II protein Z [K02724]
  petN (1466360): cytochrome b6/f complex subunit VIII [K03689]
  psbT (1466364): photosystem II protein T [K02718]
  541619: ferredoxin-2, chloroplastic [K02639]
  541626: ferredoxin [K02641; EC 1.18.1.2]
  541685: photosystem I reaction center subunit VI, chloroplastic precursor [K02695]
  541791: photosystem I subunit d1 [K02692]
  mha2 (542048): plasma membrane ATPase [K01535; EC 7.1.2.1]
  542052: proton-exporting ATPase 4 [K01535; EC 7.1.2.1]
  542126: photosystem II subunit PsbS1 [K03542]
  542162: phospholipase
  542267: ATP synthase subunit beta, mitochondrial precursor [K02133; EC 7.1.2.2]
  542276: ferredoxin-3, chloroplastic [K02639]
  542279: oxygen-evolving enhancer protein 3-1, chloroplastic [K08901]
  542303: membrane H(+)-ATPase 1 [K01535; EC 7.1.2.1]
  542319: acetyl-coenzyme
  542320: chlorophyll a/b-binding apoprotein CP26 precursor [K08916]
  542321: light harvesting chlorophyll a/b binding protein 6 [K08917]
  542327: V-type proton ATPase catalytic subunit
  542441: V-type proton ATPase 16 kDa proteolipid subunit [K02155]
  542478: photosystem II subunit29 [K08915]
  542530: chlorophyll a-b binding protein M9, chloroplastic precursor [K08912]
  542550: cytochrome b-c1 complex subunit Rieske, mitochondrial [K00411; EC 7.1.1.8]
  542558: ferredoxin [K02641; EC 1.18.1.2]
  542589: ATP synthase subunit epsilon, mitochondrial [K02135]
  542605: photosystem I reaction center subunit N, chloroplastic [K02701]
  542702: phospholipase
  542713: ferredoxin NADP reductase 1 [K02641; EC 1.18.1.2]
  542716: light harvesting chlorophyll a/b binding protein 5 [K08916]
  732742: 4-alpha-L-fucosyltransferase [K14412; EC 2.4.1.65]
  atpA (845169): ATP synthase CF1 alpha subunit [K02111; EC 7.1.2.2, 7.2.2.1]
  atpB (845170): ATP synthase CF1 beta subunit [K02112; EC 7.1.2.2, 7.2.2.1]
  atpE (845171): ATP synthase CF1 epsilon subunit [K02114]
  atpF (845172): ATP synthase CF0 [K02109]
  atpH (845173): ATP synthase CF0 [K02110]
  atpI (845174): ATP synthase CF0
  petA (845191): cytochrome f [K02634]
  petB (845192): cytochrome b6 [K02635]
  petD (845193): cytochrome b6/f complex subunit IV [K02637]
  petG (845194): cytochrome b6/f complex subunit V [K02640]
  psaI (845197): photosystem I subunit VIII [K02696]
  psaJ (845198): photosystem I subunit IX [K02697]
  psbB (845200): photosystem II 47 kDa protein [K02704]
  psbC (845201): photosystem II 44 kDa protein [K02705]
  psbE (845203): photosystem II protein V [K02707]
  psbF (845204): photosystem II protein VI [K02708]
  psbH (845205): photosystem II protein H [K02709]
  psbI (845206): photosystem II protein I [K02710]
  psbJ (845207): photosystem II protein J [K02711]
  psbK (845208): photosystem II protein K [K02712]
  psbL (845209): photosystem II protein L [K02713]
  psbM (845210): photosystem II protein M [K02714]

Name of this pathway: Metabolic pathways - Zea mays (maize)
KEGG pathway zma01100

Modules complete in this genome:
  Lysine biosynthesis, DAP aminotransferase pathway, aspartate => lysine (M00527)
  Tocopherol/tocotorienol biosynthesis, homogentisate + phytyl/geranylgeranyl-PP => tocopherol/tocotorienol (M00112)
  Jasmonic acid biosynthesis (M00113)
  Valine/isoleucine biosynthesis, pyruvate => valine / 2-oxobutanoate => isoleucine (M00019)
  Serine biosynthesis, glycerate-3P => serine (M00020)
  Cysteine biosynthesis, serine => cysteine (M00021)
  Shikimate pathway, phosphoenolpyruvate + erythrose-4P => chorismate (M00022)
  Tryptophan biosynthesis, chorismate => tryptophan (M00023)
  GABA (gamma-Aminobutyrate) shunt (M00027)
  Riboflavin biosynthesis, plants and bacteria, GTP => riboflavin/FMN/FAD (M00125)
  Tetrahydrofolate biosynthesis, GTP => THF (M00126)
  Ethylene biosynthesis, methionine => ethylene (M00368)
  C10-C20 isoprenoid biosynthesis, bacteria (M00364)
  C10-C20 isoprenoid biosynthesis, plants (M00366)
  Histidine biosynthesis, PRPP => histidine (M00026)
  Ornithine biosynthesis, glutamate => ornithine (M00028)
  Pyrimidine degradation, uracil => beta-alanine, thymine => 3-aminoisobutanoate (M00046)
  De novo purine biosynthesis, PRPP + glutamine => IMP (M00048)
  Adenine ribonucleotide biosynthesis, IMP => ADP,ATP (M00049)
  Guanine ribonucleotide biosynthesis, IMP => GDP,GTP (M00050)
  Pyrimidine ribonucleotide biosynthesis, UMP => UDP/UTP,CDP/CTP (M00052)
  Inositol phosphate metabolism, Ins(1,3,4)P3 => phytate (M00132)
  Polyamine biosynthesis, arginine => ornithine => putrescine (M00134)
  Deoxyribonucleotide biosynthesis, ADP/GDP/CDP/UDP => dATP/dGTP/dCTP/dUTP (M00053)
  Methionine salvage pathway (M00034)
  Leucine degradation, leucine => acetoacetate + acetyl-CoA (M00036)
  Tyrosine biosynthesis, chorismate => arogenate => tyrosine (M00040)
  beta-Oxidation, acyl-CoA synthesis (M00086)
  Flavanone biosynthesis, phenylalanine => naringenin (M00137)
  Flavonoid biosynthesis, naringenin => pelargonidin (M00138)
  N-glycan precursor biosynthesis (M00055)
  Monolignol biosynthesis, phenylalanine/tyrosine => monolignol (M00039)
  Tyrosine degradation, tyrosine => homogentisate (M00044)
  NADH dehydrogenase (ubiquinone) Fe-S protein/flavoprotein complex, mitochondria (M00143)
  NAD(P)H:quinone oxidoreductase, chloroplasts and cyanobacteria (M00145)
  Succinate dehydrogenase (ubiquinone) (M00148)
  Citrate cycle, first carbon oxidation, oxaloacetate => 2-oxoglutarate (M00010)
  Citrate cycle, second carbon oxidation, 2-oxoglutarate => oxaloacetate (M00011)
  Glyoxylate cycle (M00012)
  Glycolysis, core module involving three-carbon compounds (M00002)
  Gluconeogenesis, oxaloacetate => fructose-6P (M00003)
  Pentose phosphate pathway (Pentose phosphate cycle) (M00004)
  PRPP biosynthesis, ribose-5P => PRPP (M00005)
  Pentose phosphate pathway, oxidative phase, glucose-6P => ribulose-5P (M00006)
  Glycolysis (Embden-Meyerhof pathway), glucose => pyruvate (M00001)
  Abscisic acid biosynthesis, plants, 9'-cis-neoxanthin/9-cis-violaxanthin => abscisic acid (M00372)
  Ascorbate biosynthesis, plants, fructose-6P => ascorbate (M00114)
  Glutathione biosynthesis, glutamate => glutathione (M00118)
  Fatty acid elongation in endoplasmic reticulum (M00415)
  Pentose phosphate pathway, non-oxidative phase, fructose-6P => ribose-5P (M00007)
  Citrate cycle (TCA cycle, Krebs cycle) (M00009)
  Cyanogenic glycoside biosynthesis, tyrosine => dhurrin (M00369)
  Proline biosynthesis, glutamate => proline (M00015)
  Methionine biosynthesis, aspartate => homoserine => methionine (M00017)
  Threonine biosynthesis, aspartate => homoserine => threonine (M00018)
  Coenzyme A biosynthesis, pantothenate => CoA (M00120)
  Heme biosynthesis, plants and bacteria, glutamate => heme (M00121)
  Biotin biosynthesis, pimeloyl-ACP/CoA => biotin (M00123)
  C5 isoprenoid biosynthesis, mevalonate pathway (M00095)
  C5 isoprenoid biosynthesis, non-mevalonate pathway (M00096)
  Lycopene biosynthesis, geranylgeranyl-PP => lycopene (M00097)
  Acylglycerol degradation (M00098)
  Sphingosine biosynthesis (M00099)
  Sphingosine degradation (M00100)
  C4-dicarboxylic acid cycle, phosphoenolpyruvate carboxykinase type (M00170)
  C4-dicarboxylic acid cycle, NAD - malic enzyme type (M00171)
  C4-dicarboxylic acid cycle, NADP - malic enzyme type (M00172)
  UDP-Glc biosynthesis, Glc => UDP-Glc (M00549)
  Betaine biosynthesis, choline => betaine (M00555)
  Glycine cleavage system (M00621)
  Assimilatory nitrate reduction, nitrate => ammonia (M00531)
  Photorespiration (M00532)
  N-glycosylation by oligosaccharyltransferase (M00072)
  N-glycan precursor trimming (M00073)
  Isoleucine biosynthesis, threonine => 2-oxobutanoate => isoleucine (M00570)
  F-type ATPase, prokaryotes and chloroplasts (M00157)
  Leucine biosynthesis, 2-oxoisovalerate => 2-oxoisocaproate (M00432)
  Pectin degradation (M00081)
  Fatty acid biosynthesis, initiation (M00082)
  Fatty acid biosynthesis, elongation (M00083)
  Photosystem II (M00161)
  CAM (Crassulacean acid metabolism), dark (M00168)
  Pyruvate oxidation, pyruvate => acetyl-CoA (M00307)
  beta-Oxidation (M00087)
  Triacylglycerol biosynthesis (M00089)
  Phosphatidylethanolamine (PE) biosynthesis, ethanolamine => PE (M00092)
  Ceramide biosynthesis (M00094)
  Photosystem I (M00163)
  Reductive pentose phosphate cycle (Calvin cycle) (M00165)
  CAM (Crassulacean acid metabolism), light (M00169)
  Arginine biosynthesis, ornithine => arginine (M00844)
  Glycogen biosynthesis, glucose-1P => glycogen/starch (M00854)
  Lipoic acid biosynthesis, plants and bacteria, octanoyl-ACP => dihydrolipoyl-E2/H (M00881)
  Lipoic acid biosynthesis, eukaryotes, octanoyl-ACP => dihydrolipoyl-H (M00882)
  Molybdenum cofactor biosynthesis, GTP => molybdenum cofactor (M00880)
  UDP-GlcNAc biosynthesis, eukaryotes, Fru-6P => UDP-GlcNAc (M00892)
  Phenylalanine biosynthesis, chorismate => arogenate => phenylalanine (M00910)
  Gibberellin A12 biosynthesis, plants, GAPP => GA12 (M00927)
  Proline degradation, proline => glutamate (M00970)
  Proline metabolism (M00972)
  Phytosterol biosynthesis, squalene 2,3-epoxide => campesterol/sitosterol (M00917)
  Plastoquinone biosynthesis, homogentisate + solanesyl-PP => plastoquinol (M00933)
  Benzoxazinoid biosynthesis, indoleglycerol phosphate => DIMBOA-glucoside (M00952)
  Mugineic acid biosynthesis, methionine => 3-epihydroxymugineic acid (M00953)
  Pyridoxal phosphate biosynthesis, R5P + glyceraldehyde-3P + glutamine => pyridoxal-P (M00916)
  Thiamine biosynthesis, plants, AIR (+ NAD+) => TMP/thiamine/TPP (M00897)
  Thiamine salvage pathway, HMP/HET => TMP (M00899)
  Melatonin biosynthesis, plants, tryptophan => serotonin => melatonin (M00936)
  Gibberellin A4/A1 biosynthesis, plants, GA12/GA53 => GA4/GA1 (M00928)
  UDP-L-Ara biosynthesis, L-Ala => UDP-L-Ala (M00998)
  GDP-L-Fuc biosynthesis, GDP-Man => GDP-L-Fuc (M01016)
  UDP-Xyl/L-Ara biosynthesis, UDP-Glc => UDP-Xyl => UDP-L-Ala (M00997)
  Lutein biosynthesis, plants, lycopene => lutein (M01040)
  UDP-GlcA/GalA biosynthesis, UDP-Glc => UDP-GlcA => UDP-GalA (M00999)
  Sulfoquinovosyldiacylglycerol (SQDG) biosynthesis, glucose-1P => SQDG (M01048)
  UDP-L-Rha biosynthesis, UDP-Glc => UDP-L-Rha (M01021)
  Xanthophyll cycle (M01046)
  UDP-GlcNAc biosynthesis, GlcNAc => UDP-GlcNAc (M01003)
  GDP-Man biosynthesis, Man => GDP-Man (M01015)
  Assimilatory sulfate reduction, plants, sulfate => H2S (M00987)
  Zeaxanthin biosynthesis, lycopene => beta-carotene => zeaxanthin (M01045)
  GDP-L-Fuc biosynthesis, L-Fuc => GDP-L-Fuc (M01001)
  GDP-Man biosynthesis, Fru-6P => GDP-Man (M01000)

Related pathways:
  Glycolysis / Gluconeogenesis; Citrate cycle (TCA cycle); Pentose phosphate pathway; Pentose and glucuronate interconversions; Fructose and mannose metabolism; Galactose metabolism; Ascorbate and aldarate metabolism; Fatty acid biosynthesis; Fatty acid elongation; Fatty acid degradation; Cutin, suberine and wax biosynthesis; Steroid biosynthesis; Ubiquinone and other terpenoid-quinone biosynthesis; Oxidative phosphorylation; Photosynthesis; Photosynthesis - antenna proteins; Arginine biosynthesis; Purine metabolism; Caffeine metabolism; Pyrimidine metabolism; Alanine, aspartate and glutamate metabolism; Glycine, serine and threonine metabolism; Monobactam biosynthesis; Cysteine and methionine metabolism; Valine, leucine and isoleucine degradation; Valine, leucine and isoleucine biosynthesis; Lysine biosynthesis; Lysine degradation; Arginine and proline metabolism; Histidine metabolism; Tyrosine metabolism; Phenylalanine metabolism; Tryptophan metabolism; Phenylalanine, tyrosine and tryptophan biosynthesis; Benzoxazinoid biosynthesis; beta-Alanine metabolism; Taurine and hypotaurine metabolism; Phosphonate and phosphinate metabolism; Selenocompound metabolism; Cyanoamino acid metabolism; D-Amino acid metabolism; Glutathione metabolism; Starch and sucrose metabolism; N-Glycan biosynthesis; Other glycan degradation; Various types of N-glycan biosynthesis; Other types of O-glycan biosynthesis; Amino sugar and nucleotide sugar metabolism; Glycosaminoglycan degradation; Exopolysaccharide biosynthesis; Glycerolipid metabolism; Inositol phosphate metabolism; Glycosylphosphatidylinositol (GPI)-anchor biosynthesis; Glycerophospholipid metabolism; Ether lipid metabolism; Arachidonic acid metabolism; Linoleic acid metabolism; alpha-Linolenic acid metabolism; Sphingolipid metabolism; Glycosphingolipid biosynthesis - lacto and neolacto series; Glycosphingolipid biosynthesis - globo and isoglobo series; Glycosphingolipid biosynthesis - ganglio series; Pyruvate metabolism; Glyoxylate and dicarboxylate metabolism; Propanoate metabolism; Butanoate metabolism; C5-Branched dibasic acid metabolism; One carbon pool by folate; Carbon fixation in photosynthetic organisms; Thiamine metabolism; Riboflavin metabolism; Vitamin B6 metabolism; Nicotinate and nicotinamide metabolism; Pantothenate and CoA biosynthesis; Biotin metabolism; Lipoic acid metabolism; Folate biosynthesis; Porphyrin metabolism; Terpenoid backbone biosynthesis; Monoterpenoid biosynthesis; Diterpenoid biosynthesis; Brassinosteroid biosynthesis; Carotenoid biosynthesis; Zeatin biosynthesis; Sesquiterpenoid and triterpenoid biosynthesis; Nitrogen metabolism; Sulfur metabolism; Phenylpropanoid biosynthesis; Flavonoid biosynthesis; Anthocyanin biosynthesis; Flavone and flavonol biosynthesis; Isoquinoline alkaloid biosynthesis; Tropane, piperidine and pyridine alkaloid biosynthesis; Betalain biosynthesis; Glucosinolate biosynthesis; Biosynthesis of various plant secondary metabolites; Biosynthesis of unsaturated fatty acids
